P.put_malonate (SBGlab/introduccion_a_FLYCOP): Phenylalanine, tyrosine and tryptophan biosynthesis
Organism: Pseudomonas putida KT2440
14 reactions and 15 genes.
The model file names no subsystems; reactions are grouped by the subsystem or pathway that their identifiers have in BiGG, VMH, KEGG or MetaCyc, so a group may be only a fragment of its pathway.

1. Anthranilate synthase 2, EC 4.1.3.27
   Chorismate + Ammonium => Anthranilate + H+ + H2O + Pyruvate  (cytosol)
   Genes: PP_0417 and PP_0420

2. Prephenate transaminase
   L-Glutamate + H+ + Prephenate <=> L-Arogenate + 2-Oxoglutarate  (cytosol)
   Genes: PP_3590 or PP_1972

3. L-Arogenate hydro-lyase, EC 4.2.1.51, 4.2.1.91
   L-Arogenate => CO2 + H2O + L-Phenylalanine  (cytosol)
   Genes: PP_1769

4. Phenylalanine racemase
   L-Phenylalanine <=> D-phenylalanine  (cytosol)

5. Phosphoribosylanthranilate isomerase (irreversible), EC 5.3.1.24
   N-(5-Phospho-D-ribosyl)anthranilate => 1-(2-Carboxyphenylamino)-1-deoxy-D-ribulose 5-phosphate  (cytosol)
   Genes: PP_1995

6. 3-phosphoshikimate 1-carboxyvinyltransferase, EC 2.5.1.19
   Phosphoenolpyruvate + Shikimate 5-phosphate <=> 5-O-(1-Carboxyvinyl)-3-phosphoshikimate + Phosphate  (cytosol)
   Genes: PP_1770

7. Quinate dehydrogenase  pyrroloquinoline quinone, EC 1.1.5.8, 1.1.99.25
   Pyrroloquinoline-quinone + Quinate => 3-Dehydroquinate + Reduced pyrroloquinoline-quinone  (cytosol)
   Genes: PP_3569

8. 3-dehydroquinate dehydratase, irreversible, EC 4.2.1.10
   3-Dehydroquinate <=> 3-Dehydroshikimate + H2O  (cytosol)
   Genes: PP_0560 or PP_3003 or PP_2407

9. Quinate dehydrogenase  NADP
   Nicotinamide adenine dinucleotide phosphate + Quinate <=> 3-Dehydroquinate + H+ + Nicotinamide adenine dinucleotide phosphate - reduced  (cytosol)
   Genes: PP_2406 or PP_3002

10. 3-dehydroquinate dehydratase, irreversible, EC 4.2.1.10
   3-Dehydroquinate => 3-Dehydroshikimate + H2O  (cytosol)
   Genes: PP_0560 or PP_2407 or PP_3003

11. Tryptophan synthase (indoleglycerol phosphate), EC 4.2.1.20
   C'-(3-Indolyl)-glycerol 3-phosphate + L-Serine => Glyceraldehyde 3-phosphate + H2O + L-Tryptophan  (cytosol)
   Genes: PP_0082 and PP_0083

12. Phosphoribosylanthranilate isomerase (irreversible), EC 5.3.1.24
   N-(5-Phospho-D-ribosyl)anthranilate => 1-(2-Carboxyphenylamino)-1-deoxy-D-ribulose 5-phosphate  (cytosol)
   Genes: PP_1995

13. Tryptophan synthase (indoleglycerol phosphate), EC 4.2.1.20
   C'-(3-Indolyl)-glycerol 3-phosphate + L-Serine => Glyceraldehyde 3-phosphate + H2O + L-Tryptophan  (cytosol)
   Genes: PP_0082 and PP_0083

14. 3-phosphoshikimate 1-carboxyvinyltransferase, EC 2.5.1.19
   Phosphoenolpyruvate + Shikimate 5-phosphate => 5-O-(1-Carboxyvinyl)-3-phosphoshikimate + Phosphate  (cytosol)
   Genes: PP_1770